Pentose phosphate pathway in an organism or community that the file does not name
Subsystem of SRR9205543.asm1 (Gibbons-Lab/2021_microbiome_course_data), a genome-scale metabolic model of an organism or community that the file does not name. It holds 15 reactions and 17 genes.
The model file names no subsystems; reactions are grouped by the subsystem or pathway that their identifiers have in BiGG, VMH, KEGG or MetaCyc, so a group may be only a fragment of its pathway.

1. Glucose 6-phosphate dehydrogenase (G6PDH2r), EC 1.1.1.363, 1.1.1.49
   D-Glucose 6-phosphate + NADP+ <=> 6-phospho-D-glucono-1,5-lactone + H+ + NADPH  (cytosol)
   Genes: k141_11_7

2. 6-phosphogluconolactonase (PGL), EC 3.1.1.31
   6-phospho-D-glucono-1,5-lactone + H2O => 6-Phospho-D-gluconate + H+  (cytosol)
   Genes: k141_11_6 or k141_11_7 or k141_89_156 or k141_89_31

3. 6-phosphogluconate dehydratase (EDD), EC 4.2.1.12
   6-Phospho-D-gluconate => 2-Dehydro-3-deoxy-D-gluconate 6-phosphate + H2O  (cytosol)
   Genes: k141_74_273

4. 2-dehydro-3-deoxy-phosphogluconate aldolase (EDA), EC 4.1.2.14, 4.1.2.55
   2-Dehydro-3-deoxy-D-gluconate 6-phosphate => Glyceraldehyde 3-phosphate + Pyruvate  (cytosol)
   Genes: k141_6_164

5. Transaldolase (TALA), EC 2.2.1.2
   Glyceraldehyde 3-phosphate + Sedoheptulose 7-phosphate <=> D-Erythrose 4-phosphate + D-Fructose 6-phosphate  (cytosol)
   Genes: k141_71_97

6. Sedoheptulose 1,7-bisphosphate D-glyceraldehyde-3-phosphate-lyase (FBA3), EC 4.1.2.13
   Sedoheptulose 1,7-bisphosphate <=> Dihydroxyacetone phosphate + D-Erythrose 4-phosphate  (cytosol)
   Genes: k141_71_42

7. Transketolase (TKT2), EC 2.2.1.1
   D-Erythrose 4-phosphate + D-Xylulose 5-phosphate <=> D-Fructose 6-phosphate + Glyceraldehyde 3-phosphate  (cytosol)
   Genes: k141_23_352

8. Transketolase (TKT1), EC 2.2.1.1
   Alpha-D-Ribose 5-phosphate + D-Xylulose 5-phosphate <=> Glyceraldehyde 3-phosphate + Sedoheptulose 7-phosphate  (cytosol)
   Genes: k141_23_352

9. Phosphofructokinase (s7p) (PFK_3), EC 2.7.1.11
   ATP + Sedoheptulose 7-phosphate => ADP + H+ + Sedoheptulose 1,7-bisphosphate  (cytosol)
   Genes: k141_74_259 or k141_88_54

10. Sedoheptulose-bisphosphatase (SBP), EC 3.1.3.11, 3.1.3.37
   H2O + Sedoheptulose 1,7-bisphosphate => Phosphate + Sedoheptulose 7-phosphate  (cytosol)
   Genes: k141_11_46

11. Phosphogluconate dehydrogenase (GND), EC 1.1.1.351, 1.1.1.44
   6-Phospho-D-gluconate + NADP+ => CO2 + NADPH + D-Ribulose 5-phosphate  (cytosol)
   Genes: k141_11_8

12. Ribulose 5-phosphate 3-epimerase (RPE), EC 5.1.3.1
   D-Ribulose 5-phosphate <=> D-Xylulose 5-phosphate  (cytosol)
   Genes: k141_59_27

13. Ribose-5-phosphate isomerase (RPI), EC 5.3.1.6
   Alpha-D-Ribose 5-phosphate <=> D-Ribulose 5-phosphate  (cytosol)
   Genes: k141_23_351 or k141_74_193

14. Glucose 6 phosphate isomerase (G6PI), EC 5.1.3.15, 5.3.1.9
   D-Glucose 6-phosphate <=> Beta D glucose 6 phosphate  (cytosol)
   Genes: k141_74_320

15. Beta-D-Glucose-6-phosphate NADP+ 1-oxoreductase (G6PBDH), EC 1.1.1.363, 1.1.1.49
   Beta D glucose 6 phosphate + NADP+ => 6-phospho-D-glucono-1,5-lactone + H+ + NADPH  (cytosol)
   Genes: k141_11_7